Biosynthesis of amino acids - Clostridium cadaveris
KEGG pathway ccaa01230
Organism: Clostridium cadaveris (Prokaryotes > Bacteria > Clostridia > Clostridium)
Genes are placed on KEGG's reference pathway by orthology. The organism may not use every step.
Class: Pathway map

[Lysine biosynthesis, DAP dehydrogenase pathway, aspartate => lysine (module M00526, complete in this genome)]
(1) L-Aspartate => 4-Phospho-L-aspartate. ATP + L-Aspartate <=> ADP + 4-Phospho-L-aspartate (R00480, EC 2.7.2.4). Catalysed by aspartate kinase: dapG (KQH81_08215).
(2) 4-Phospho-L-aspartate => L-Aspartate 4-semialdehyde. L-Aspartate 4-semialdehyde + Orthophosphate + NADP+ <=> 4-Phospho-L-aspartate + NADPH + H+ (R02291, EC 1.2.1.11). Catalysed by aspartate-semialdehyde dehydrogenase: asd (KQH81_11405).
(3) L-Aspartate 4-semialdehyde => (2S,4S)-4-Hydroxy-2,3,4,5-tetrahydrodipicolinate. L-Aspartate 4-semialdehyde + Pyruvate <=> (2S,4S)-4-Hydroxy-2,3,4,5-tetrahydrodipicolinate + H2O (R10147, EC 4.3.3.7). Catalysed by 4-hydroxy-tetrahydrodipicolinate synthase: dapA (KQH81_09055).
(4) (2S,4S)-4-Hydroxy-2,3,4,5-tetrahydrodipicolinate => 2,3,4,5-Tetrahydrodipicolinate. 2,3,4,5-Tetrahydrodipicolinate + NAD+ + H2O <=> (2S,4S)-4-Hydroxy-2,3,4,5-tetrahydrodipicolinate + NADH + H+ (R04198, EC 1.17.1.8). Catalysed by 4-hydroxy-tetrahydrodipicolinate reductase: dapB (KQH81_09060). Alternatively: 2,3,4,5-Tetrahydrodipicolinate + NADP+ + H2O <=> (2S,4S)-4-Hydroxy-2,3,4,5-tetrahydrodipicolinate + NADPH + H+ (R04199, EC 1.17.1.8). Catalysed by 4-hydroxy-tetrahydrodipicolinate reductase: dapB.
(5) 2,3,4,5-Tetrahydrodipicolinate => L-2-Amino-6-oxoheptanedioate. L-2-Amino-6-oxoheptanedioate <=> 2,3,4,5-Tetrahydrodipicolinate + H2O (R04336). Non-enzymatic.
(6) L-2-Amino-6-oxoheptanedioate => meso-2,6-Diaminoheptanedioate. meso-2,6-Diaminoheptanedioate + NADP+ + H2O <=> L-2-Amino-6-oxoheptanedioate + Ammonia + NADPH + H+ (R02755, EC 1.4.1.16). Catalysed by diaminopimelate dehydrogenase: KQH81_16810.
(7) meso-2,6-Diaminoheptanedioate => L-Lysine. meso-2,6-Diaminoheptanedioate <=> L-Lysine + CO2 (R00451, EC 4.1.1.20). Catalysed by diaminopimelate decarboxylase: KQH81_00255, lysA (KQH81_04240).

[Glycolysis, core module involving three-carbon compounds (module M00002, complete in this genome)]
(1) Glycerone phosphate <=> D-Glyceraldehyde 3-phosphate. D-Glyceraldehyde 3-phosphate <=> Glycerone phosphate (R01015, EC 5.3.1.1). Catalysed by triosephosphate isomerase (TIM): tpiA (KQH81_04815).
(2) D-Glyceraldehyde 3-phosphate <=> 3-Phospho-D-glyceroyl phosphate. D-Glyceraldehyde 3-phosphate + Orthophosphate + NAD+ <=> 3-Phospho-D-glyceroyl phosphate + NADH + H+ (R01061, EC 1.2.1.12). Catalysed by glyceraldehyde 3-phosphate dehydrogenase (phosphorylating): gap (KQH81_04805).
(3) 3-Phospho-D-glyceroyl phosphate <=> 3-Phospho-D-glycerate. ATP + 3-Phospho-D-glycerate <=> ADP + 3-Phospho-D-glyceroyl phosphate (R01512, EC 2.7.2.3). Catalysed by phosphoglycerate kinase: KQH81_04810.
(4) 3-Phospho-D-glycerate <=> 2-Phospho-D-glycerate. 2-Phospho-D-glycerate <=> 3-Phospho-D-glycerate (R01518, EC 5.4.2.11, 5.4.2.12). Catalysed by 2,3-bisphosphoglycerate-independent phosphoglycerate mutase: gpmI (KQH81_04820); 2,3-bisphosphoglycerate-dependent phosphoglycerate mutase: KQH81_01715; 2,3-bisphosphoglycerate-independent phosphoglycerate mutase: KQH81_00780.
(5) 2-Phospho-D-glycerate <=> Phosphoenolpyruvate. 2-Phospho-D-glycerate <=> Phosphoenolpyruvate + H2O (R00658, EC 4.2.1.11). Catalysed by enolase 1/2/3: eno (KQH81_04825).
(6) Phosphoenolpyruvate => Pyruvate. ATP + Pyruvate <=> ADP + Phosphoenolpyruvate (R00200, EC 2.7.1.40). Catalysed by pyruvate kinase: pyk (KQH81_03140), KQH81_12170.

[Pentose phosphate pathway, non-oxidative phase, fructose-6P => ribose-5P (module M00007, complete in this genome)]
(1) D-Fructose 6-phosphate + D-Glyceraldehyde 3-phosphate <=> D-Erythrose 4-phosphate + D-Xylulose 5-phosphate (R01067, EC 2.2.1.1). Catalysed by transketolase: KQH81_02955, KQH81_02960, KQH81_04855, KQH81_04860, KQH81_10325, KQH81_10330.
(2) D-Erythrose 4-phosphate + D-Fructose 6-phosphate <=> Sedoheptulose 7-phosphate + D-Glyceraldehyde 3-phosphate. Sedoheptulose 7-phosphate + D-Glyceraldehyde 3-phosphate <=> D-Erythrose 4-phosphate + D-Fructose 6-phosphate (R08575, EC 2.2.1.2). Catalysed by transaldolase: fsa (KQH81_04880).
(3) Sedoheptulose 7-phosphate + D-Glyceraldehyde 3-phosphate <=> D-Ribose 5-phosphate + D-Xylulose 5-phosphate (R01641, EC 2.2.1.1). Catalysed by transketolase: KQH81_02955, KQH81_02960, KQH81_04855, KQH81_04860, KQH81_10325, KQH81_10330.
(4) D-Xylulose 5-phosphate <=> D-Ribulose 5-phosphate. D-Ribulose 5-phosphate <=> D-Xylulose 5-phosphate (R01529, EC 5.1.3.1). Catalysed by ribulose-phosphate 3-epimerase: KQH81_07665.
(5) D-Ribulose 5-phosphate <=> D-Ribose 5-phosphate. D-Ribose 5-phosphate <=> D-Ribulose 5-phosphate (R01056, EC 5.3.1.6). Catalysed by ribose 5-phosphate isomerase B: rpiB (KQH81_13420).

[Cysteine biosynthesis, serine => cysteine (module M00021, complete in this genome)]
(1) L-Serine => O-Acetyl-L-serine. L-Serine + Acetyl-CoA <=> O-Acetyl-L-serine + CoA (R00586, EC 2.3.1.30). Catalysed by serine O-acetyltransferase: cysE (KQH81_04435).
(2) O-Acetyl-L-serine + Hydrogen sulfide => L-Cysteine. O-Acetyl-L-serine + Hydrogen sulfide <=> L-Cysteine + Acetate (R00897, EC 2.5.1.47). Catalysed by cysteine synthase: cysK (KQH81_04430).

[Lysine biosynthesis, succinyl-DAP pathway, aspartate => lysine (module M00016, partly present)]
(1) L-Aspartate => 4-Phospho-L-aspartate. Reaction R00480 (dapG), as in step 1 of module M00526.
(2) 4-Phospho-L-aspartate => L-Aspartate 4-semialdehyde. Reaction R02291 (asd), as in step 2 of module M00526.
(3) L-Aspartate 4-semialdehyde => (2S,4S)-4-Hydroxy-2,3,4,5-tetrahydrodipicolinate. Reaction R10147 (dapA), as in step 3 of module M00526.
(4) (2S,4S)-4-Hydroxy-2,3,4,5-tetrahydrodipicolinate => 2,3,4,5-Tetrahydrodipicolinate. Reaction R04198 (dapB), as in step 4 of module M00526. Alternatively: Reaction R04199 (dapB), as in step 4 of module M00526.
(5) 2,3,4,5-Tetrahydrodipicolinate => N-Succinyl-2-L-amino-6-oxoheptanedioate. Succinyl-CoA + 2,3,4,5-Tetrahydrodipicolinate + H2O <=> CoA + N-Succinyl-2-L-amino-6-oxoheptanedioate (R04365, EC 2.3.1.117). Catalysed by 2,3,4,5-tetrahydropyridine-2,6-dicarboxylate N-succinyltransferase: dapD (KQH81_09070).
(6) N-Succinyl-2-L-amino-6-oxoheptanedioate => N-Succinyl-LL-2,6-diaminoheptanedioate. Reaction R04475. No gene is listed for this step.
(7) N-Succinyl-LL-2,6-diaminoheptanedioate => LL-2,6-Diaminoheptanedioate. N-Succinyl-LL-2,6-diaminoheptanedioate + H2O <=> Succinate + LL-2,6-Diaminoheptanedioate (R02734, EC 3.5.1.18). Catalysed by succinyl-diaminopimelate desuccinylase: pepV (KQH81_03915), pepV (KQH81_04175).
(8) LL-2,6-Diaminoheptanedioate <=> meso-2,6-Diaminoheptanedioate (R02735, EC 5.1.1.7). Catalysed by diaminopimelate epimerase: dapF (KQH81_08585).
(9) meso-2,6-Diaminoheptanedioate => L-Lysine. Reaction R00451 (KQH81_00255, lysA), as in step 7 of module M00526.

[Shikimate pathway, phosphoenolpyruvate + erythrose-4P => chorismate (module M00022, partly present)]
(1) Phosphoenolpyruvate + D-Erythrose 4-phosphate => 2-Dehydro-3-deoxy-D-arabino-heptonate 7-phosphate. Phosphoenolpyruvate + D-Erythrose 4-phosphate + H2O <=> 2-Dehydro-3-deoxy-D-arabino-heptonate 7-phosphate + Orthophosphate (R01826, EC 2.5.1.54). Catalysed by 3-deoxy-7-phosphoheptulonate synthase: aroF (KQH81_09825).
(2) 2-Dehydro-3-deoxy-D-arabino-heptonate 7-phosphate => 3-Dehydroquinate. 2-Dehydro-3-deoxy-D-arabino-heptonate 7-phosphate <=> 3-Dehydroquinate + Orthophosphate (R03083, EC 4.2.3.4). Catalysed by 3-dehydroquinate synthase: aroB (KQH81_09820).
(3) 3-Dehydroquinate => 3-Dehydroshikimate. 3-Dehydroquinate <=> 3-Dehydroshikimate + H2O (R03084, EC 4.2.1.10). Catalysed by 3-dehydroquinate dehydratase I: aroD (KQH81_14560).
(4) 3-Dehydroshikimate => Shikimate. Reaction R02413. No gene is listed for this step.
(5) Shikimate => Shikimate 3-phosphate. ATP + Shikimate <=> ADP + Shikimate 3-phosphate (R02412, EC 2.7.1.71). Catalysed by shikimate kinase: KQH81_09795.
(6) Shikimate 3-phosphate => 5-O-(1-Carboxyvinyl)-3-phosphoshikimate. Phosphoenolpyruvate + Shikimate 3-phosphate <=> Orthophosphate + 5-O-(1-Carboxyvinyl)-3-phosphoshikimate (R03460, EC 2.5.1.19). Catalysed by 3-phosphoshikimate 1-carboxyvinyltransferase: aroA (KQH81_09815).
(7) 5-O-(1-Carboxyvinyl)-3-phosphoshikimate => Chorismate. 5-O-(1-Carboxyvinyl)-3-phosphoshikimate <=> Chorismate + Orthophosphate (R01714, EC 4.2.3.5). Catalysed by chorismate synthase: aroC (KQH81_09810).

[Phenylalanine biosynthesis, chorismate => phenylpyruvate => phenylalanine (module M00024, partly present)]
(1) Chorismate <=> Prephenate (R01715, EC 5.4.99.5). Catalysed by chorismate mutase: KQH81_14555; chorismate mutase: KQH81_16225; chorismate mutase / prephenate dehydratase: KQH81_09805.
(2) Prephenate => Phenylpyruvate. Prephenate <=> Phenylpyruvate + H2O + CO2 (R01373, EC 4.2.1.51). Catalysed by chorismate mutase / prephenate dehydratase: KQH81_09805.
(3) Phenylpyruvate => L-Phenylalanine. L-Phenylalanine + 2-Oxoglutarate <=> Phenylpyruvate + L-Glutamate (R00694, EC 2.6.1.1). Catalysed by aspartate aminotransferase: KQH81_08325.

[Tyrosine biosynthesis, chorismate => HPP => tyrosine (module M00025, partly present)]
(1) Chorismate => Prephenate. Reaction R01715 (KQH81_14555, KQH81_16225, KQH81_09805), as in step 1 of module M00024.
(2) Prephenate => 3-(4-Hydroxyphenyl)pyruvate. Prephenate + NAD+ <=> 3-(4-Hydroxyphenyl)pyruvate + CO2 + NADH + H+ (R01728, EC 1.3.1.12). Catalysed by prephenate dehydrogenase: KQH81_06105.
(3) 3-(4-Hydroxyphenyl)pyruvate => L-Tyrosine. L-Tyrosine + 2-Oxoglutarate <=> 3-(4-Hydroxyphenyl)pyruvate + L-Glutamate (R00734, EC 2.6.1.1). Catalysed by aspartate aminotransferase: KQH81_08325.

[Formaldehyde assimilation, ribulose monophosphate pathway (module M00345, partly present)]
(1) D-Ribulose 5-phosphate + Formaldehyde <=> D-arabino-Hex-3-ulose 6-phosphate. Reaction R05338. No gene is listed for this step.
(2) D-arabino-Hex-3-ulose 6-phosphate <=> D-Fructose 6-phosphate. Reaction R05339. No gene is listed for this step.
(3) D-Fructose 6-phosphate <=> D-Fructose 1,6-bisphosphate. ATP + D-Fructose 6-phosphate <=> ADP + D-Fructose 1,6-bisphosphate (R00756, EC 2.7.1.11). Catalysed by 6-phosphofructokinase 1: pfkA (KQH81_03135); ATP-dependent phosphofructokinase / diphosphate-dependent phosphofructokinase: KQH81_04195, KQH81_06320.
(4) D-Fructose 1,6-bisphosphate <=> D-Glyceraldehyde 3-phosphate. D-Fructose 1,6-bisphosphate <=> Glycerone phosphate + D-Glyceraldehyde 3-phosphate (R01068, EC 4.1.2.13). Catalysed by fructose-bisphosphate aldolase, class II: fba (KQH81_04340).

[Further reactions]
L-Cystathionine => L-Homocysteine. L-Cystathionine + H2O <=> L-Homocysteine + Ammonia + Pyruvate (R01286, EC 4.4.1.13). Catalysed by cysteine-S-conjugate beta-lyase: KQH81_01495, KQH81_10235, KQH81_12925.
L-Homocysteine => L-Methionine. 5-Methyltetrahydrofolate + L-Homocysteine <=> Tetrahydrofolate + L-Methionine (R00946, EC 2.1.1.13). Catalysed by 5-methyltetrahydrofolate--homocysteine methyltransferase: KQH81_07290.
L-Methionine => S-Adenosyl-L-methionine. Orthophosphate + Diphosphate + S-Adenosyl-L-methionine <=> ATP + L-Methionine + H2O (R00177, EC 2.5.1.6). Catalysed by S-adenosylmethionine synthetase: metK (KQH81_03700), metK (KQH81_13265).
S-Adenosyl-L-homocysteine => S-Ribosyl-L-homocysteine. S-Adenosyl-L-homocysteine + H2O <=> S-Ribosyl-L-homocysteine + Adenine (R00194, EC 3.2.2.9). Catalysed by adenosylhomocysteine nucleosidase: KQH81_00985, KQH81_14805.
Carbamoyl phosphate + L-Ornithine => L-Citrulline. Carbamoyl phosphate + L-Ornithine <=> Orthophosphate + L-Citrulline (R01398, EC 2.1.3.3). Catalysed by ornithine carbamoyltransferase: argF (KQH81_00625).
L-Arginine => L-Ornithine + Urea. L-Arginine + H2O <=> L-Ornithine + Urea (R00551, EC 3.5.3.1). Catalysed by arginase: rocF (KQH81_02705).
(S)-1-Pyrroline-5-carboxylate => L-Proline. L-Proline + NADP+ <=> (S)-1-Pyrroline-5-carboxylate + NADPH + H+ (R01251, EC 1.5.1.2). Catalysed by pyrroline-5-carboxylate reductase: proC (KQH81_14210).
3-Phospho-D-glycerate <=> 3-Phosphonooxypyruvate. 3-Phospho-D-glycerate + NAD+ <=> 3-Phosphonooxypyruvate + NADH + H+ (R01513, EC 1.1.1.95). Catalysed by D-3-phosphoglycerate dehydrogenase / 2-oxoglutarate reductase: KQH81_05310.
L-Arogenate => L-Phenylalanine. L-Arogenate <=> L-Phenylalanine + H2O + CO2 (R00691, EC 4.2.1.51). Catalysed by chorismate mutase / prephenate dehydratase: KQH81_09805.
D-Ribose 5-phosphate => 5-Phospho-alpha-D-ribose 1-diphosphate. ATP + D-Ribose 5-phosphate <=> AMP + 5-Phospho-alpha-D-ribose 1-diphosphate (R01049, EC 2.7.6.1). Catalysed by ribose-phosphate pyrophosphokinase: KQH81_14250, KQH81_16035.
L-Aspartate <=> Oxaloacetate. L-Aspartate + 2-Oxoglutarate <=> Oxaloacetate + L-Glutamate (R00355, EC 2.6.1.1). Catalysed by aspartate aminotransferase: KQH81_08325.
L-Aspartate => L-Alanine. L-Aspartate <=> L-Alanine + CO2 (R00397, EC 4.1.1.12). Catalysed by aspartate 4-decarboxylase: aspD (KQH81_05490).
L-Aspartate => L-Asparagine. ATP + L-Aspartate + Ammonia <=> AMP + Diphosphate + L-Asparagine (R00483, EC 6.3.1.1). Catalysed by aspartate--ammonia ligase: asnA (KQH81_14800).
L-Aspartate => L-Asparagine. ATP + L-Aspartate + L-Glutamine + H2O <=> AMP + Diphosphate + L-Asparagine + L-Glutamate (R00578, EC 6.3.5.4). Catalysed by asparagine synthase (glutamine-hydrolysing): asnB (KQH81_04425).
L-Glutamate => L-Glutamine. ATP + L-Glutamate + Ammonia <=> ADP + Orthophosphate + L-Glutamine (R00253, EC 6.3.1.2). Catalysed by glutamine synthetase: KQH81_16455.
L-Glutamine => L-Glutamate. 2 L-Glutamate + NADP+ <=> L-Glutamine + 2-Oxoglutarate + NADPH + H+ (R00114, EC 1.4.1.13). Catalysed by glutamate synthase (NADPH) small chain: gltA (KQH81_14110).
L-Threonine <=> Glycine. L-Threonine <=> Glycine + Acetaldehyde (R00751, EC 4.1.2.48). Catalysed by threonine aldolase: KQH81_05885.
Glycine <=> L-Serine. 5,10-Methylenetetrahydrofolate + Glycine + H2O <=> Tetrahydrofolate + L-Serine (R00945, EC 2.1.2.1). Catalysed by glycine hydroxymethyltransferase: KQH81_07195.
L-Serine => Pyruvate. L-Serine <=> Pyruvate + Ammonia (R00220, EC 4.3.1.17). Catalysed by L-serine dehydratase: sdaAB (KQH81_04360), sdaAA (KQH81_04365).
L-Ornithine => L-Proline. L-Ornithine <=> L-Proline + Ammonia (R00671, EC 4.3.1.12). Catalysed by ornithine cyclodeaminase: KQH81_04965.
(S)-1-Pyrroline-5-carboxylate => L-Proline. L-Proline + NAD+ <=> (S)-1-Pyrroline-5-carboxylate + NADH + H+ (R01248, EC 1.5.1.2). Catalysed by pyrroline-5-carboxylate reductase: proC.
O-Phospho-L-serine => L-Cysteine. O-Phospho-L-serine + Hydrogen sulfide <=> L-Cysteine + Orthophosphate (R07274, EC 2.5.1.47). Catalysed by cysteine synthase: cysK.

[Modules complete in this genome]
Lysine biosynthesis, DAP dehydrogenase pathway, aspartate => lysine (M00526)
Cysteine biosynthesis, serine => cysteine (M00021)
Glycolysis, core module involving three-carbon compounds (M00002)
PRPP biosynthesis, ribose-5P => PRPP (M00005)
Pentose phosphate pathway, non-oxidative phase, fructose-6P => ribose-5P (M00007)
